Fatty acid biosynthesis in Peptoniphilus lacrimalis (metagenomic species pangenome msp_1057c)
Subsystem of Gut microbiome atlas model msp_1057c, a genome-scale metabolic model of Peptoniphilus lacrimalis (metagenomic species pangenome msp_1057c). It holds 39 reactions.
The model file names no subsystems; reactions are grouped by the subsystem or pathway that their identifiers have in BiGG, VMH, KEGG or MetaCyc, so a group may be only a fragment of its pathway.

- ATP + Acetyl-CoA + H2CO3 ⇌ ADP + Phosphate + H+ + Malonyl-CoA in the cytosol. Acetyl-CoA:carbon-dioxide ligase (ADP-forming) (EC 6.4.1.2), no gene assigned.
- Malonyl-CoA + ACP ⇌ CoA + Malonyl-acyl-carrierprotein- in the cytosol. malonyl-ACP:[acyl-carrier-protein] transferase (EC 2.3.1.0, 2.3.1.39, 2.3.1.85, 2.3.1.86), no gene assigned.
- H+ + Octanoyl-ACP + Malonyl-acyl-carrierprotein- → CO2 + 3-oxodecanoyl-acp + ACP in the cytosol. Octanoyl-[acyl-carrier protein]:malonyl-[acyl-carrier-protein] (EC 2.3.1.41, 2.3.1.85, 2.3.1.86, 2.3.1.179, 2.3.1.180), no gene assigned.
- NADPH + H+ + 3-oxodecanoyl-acp → NADP + (R)-3-Hydroxydecanoyl-[acyl-carrier protein] in the cytosol. (3R)-3-Hydroxydecanoyl-[acyl-carrier-protein]:NADP+ oxidoreductase (EC 1.1.1.100, 2.3.1.85, 2.3.1.86), no gene assigned.
- (R)-3-Hydroxydecanoyl-[acyl-carrier protein] ⇌ H2O + (2E)-Decenoyl-[acp] in the cytosol. (3R)-3-Hydroxybutanoyl-[acyl-carrier-protein] hydro-lyase (EC 2.3.1.85, 2.3.1.86, 4.2.1.58, 4.2.1.60, 4.2.1.61), no gene assigned.
- NADH + H+ + (2E)-Decenoyl-[acp] → NAD + Decanoyl-ACP in the cytosol. Decanoyl-[acyl-carrier protein]:malonyl-CoA (EC 1.3.1.9, 2.3.1.86), no gene assigned.
- H+ + Decanoyl-ACP + Malonyl-acyl-carrierprotein- → CO2 + 3-oxododecanoyl-acp + ACP in the cytosol. Decanoyl-[acyl-carrier protein]:malonyl-[acyl-carrier-protein] (EC 2.3.1.41, 2.3.1.85, 2.3.1.86, 2.3.1.179, 2.3.1.180), no gene assigned.
- NADPH + H+ + 3-oxododecanoyl-acp → NADP + D-3-Hydroxydodecanoyl-[acp] in the cytosol. (3R)-3-Hydroxydodecanoyl-[acyl-carrier-protein]:NADP+ oxidoreductase (EC 1.1.1.100, 2.3.1.85, 2.3.1.86), no gene assigned.
- D-3-Hydroxydodecanoyl-[acp] ⇌ H2O + (2E)-Dodecenoyl-[acp] in the cytosol. (3R)-3-Hydroxybutanoyl-[acyl-carrier-protein] hydro-lyase (EC 2.3.1.85, 2.3.1.86, 4.2.1.58, 4.2.1.60, 4.2.1.61), no gene assigned.
- NADH + H+ + (2E)-Dodecenoyl-[acp] → NAD + Dodecanoyl-ACP in the cytosol. Dodecanoyl-[acyl-carrier protein]:malonyl-CoA (EC 1.3.1.9, 2.3.1.86), no gene assigned.
- H+ + Dodecanoyl-ACP + Malonyl-acyl-carrierprotein- → CO2 + 3-oxotetradecanoyl-acp + ACP in the cytosol. dodecanoyl-[acyl-carrier-protein]:malonyl-[acyl-carrier-protein] (EC 2.3.1.41, 2.3.1.85, 2.3.1.86, 2.3.1.179, 2.3.1.180), no gene assigned.
- NADPH + H+ + 3-oxotetradecanoyl-acp → NADP + HMA in the cytosol. (3R)-3-Hydroxytetradecanoyl-[acyl-carrier-protein]:NADP+ (EC 1.1.1.100, 2.3.1.85, 2.3.1.86), no gene assigned.
- HMA ⇌ H2O + (2E)-Tetradecenoyl-[acp] in the cytosol. (3R)-3-Hydroxypalmitoyl-[acyl-carrier-protein] hydro-lyase (EC 2.3.1.85, 2.3.1.86, 4.2.1.61), no gene assigned.
- NADH + H+ + (2E)-Tetradecenoyl-[acp] → NAD + Myristoyl-ACP in the cytosol. Tetradecanoyl-[acyl-carrier protein]:malonyl-CoA (EC 1.3.1.9, 2.3.1.86), no gene assigned.
- H+ + Myristoyl-ACP + Malonyl-acyl-carrierprotein- → CO2 + 3-oxohexadecanoyl-acp + ACP in the cytosol. Tetradecanoyl-[acyl-carrier protein]:malonyl-[acyl-carrier-protein] (EC 2.3.1.41, 2.3.1.85, 2.3.1.86, 2.3.1.179, 2.3.1.180), no gene assigned.
- NADPH + H+ + 3-oxohexadecanoyl-acp → NADP + R-3-hydroxypalmitoyl-acyl-carrierprotein- in the cytosol. (3R)-3-Hydroxypalmitoyl-[acyl-carrier-protein]:NADP+ oxidoreductase (EC 1.1.1.100, 2.3.1.85, 2.3.1.86), no gene assigned.
- R-3-hydroxypalmitoyl-acyl-carrierprotein- ⇌ H2O + (2E)-Hexadecenoyl-[acp] in the cytosol. (3R)-3-Hydroxypalmitoyl-[acyl-carrier-protein] hydro-lyase (EC 2.3.1.85, 2.3.1.86, 4.2.1.61), no gene assigned.
- NADH + H+ + (2E)-Hexadecenoyl-[acp] → NAD + hexadecanoyl-acp in the cytosol. Hexadecanoyl-[acyl-carrier protein]:malonyl-CoA (EC 1.3.1.9, 2.3.1.86), no gene assigned.
- H2O + hexadecanoyl-acp → H+ + Palmitate + ACP in the cytosol. Oleoyl-[acyl-carrier-protein] hydrolase (EC 2.3.1.85, 3.1.2.14), no gene assigned.
- H2O + Myristoyl-ACP → H+ + Myristic acid + ACP in the cytosol. fatty-acyl-ACP hydrolase (EC 3.1.2.14), no gene assigned.
- H2O + Dodecanoyl-ACP → H+ + ddca + ACP in the cytosol. Dodecanoyl-[acyl-carrier-protein] hydrolase (EC 3.1.2.21, 3.1.2.14), no gene assigned.
- H2O + Decanoyl-ACP → H+ + Decanoate + ACP in the cytosol. fatty-acyl-ACP hydrolase (EC 3.1.2.14, 3.1.2.-), no gene assigned.
- H+ + Butyryl-ACP + Malonyl-acyl-carrierprotein- → CO2 + 3-Oxohexanoyl-[acp] + ACP in the cytosol. butyryl-[acyl-carrier protein]:malonyl-[acyl-carrier-protein] (EC 2.3.1.41, 2.3.1.85, 2.3.1.86, 2.3.1.179, 2.3.1.180), no gene assigned.
- NADPH + H+ + 3-Oxohexanoyl-[acp] → NADP + D-3-Hydroxyhexanoyl-[acp] in the cytosol. (3R)-3-Hydroxyhexanoyl-[acyl-carrier-protein]:NADP+ oxidoreductase (EC 1.1.1.100, 2.3.1.85, 2.3.1.86), no gene assigned.
- D-3-Hydroxyhexanoyl-[acp] ⇌ H2O + (2E)-Hexenoyl-[acp] in the cytosol. (3R)-3-Hydroxybutanoyl-[acyl-carrier-protein] hydro-lyase (EC 2.3.1.85, 2.3.1.86, 4.2.1.58), no gene assigned.
- NADH + H+ + (2E)-Hexenoyl-[acp] → NAD + Hexanoyl-ACP in the cytosol. Hexanoyl-[acyl-carrier protein]:malonyl-CoA (EC 1.3.1.9, 2.3.1.86), no gene assigned.
- H+ + Hexanoyl-ACP + Malonyl-acyl-carrierprotein- → CO2 + 3-oxooctanoyl-acp + ACP in the cytosol. hexanoyl-[acyl-carrier protein]:malonyl-[acyl-carrier-protein] (EC 2.3.1.41, 2.3.1.85, 2.3.1.86, 2.3.1.179, 2.3.1.180), no gene assigned.
- NADPH + H+ + 3-oxooctanoyl-acp → NADP + (R)-3-Hydroxyoctanoyl-[acyl-carrier protein] in the cytosol. (3R)-3-Hydroxyoctanoyl-[acyl-carrier-protein]:NADP+ oxidoreductase (EC 1.1.1.100, 2.3.1.85, 2.3.1.86), no gene assigned.
- (R)-3-Hydroxyoctanoyl-[acyl-carrier protein] ⇌ H2O + (2E)-Octenoyl-[acp] in the cytosol. (3R)-3-Hydroxybutanoyl-[acyl-carrier-protein] hydro-lyase (EC 2.3.1.85, 2.3.1.86, 4.2.1.58, 4.2.1.59, 4.2.1.61), no gene assigned.
- NADH + H+ + (2E)-Octenoyl-[acp] → NAD + Octanoyl-ACP in the cytosol. Octanoyl-[acyl-carrier protein]:malonyl-CoA (EC 1.3.1.9, 2.3.1.86), no gene assigned.
- H2O + Octanoyl-ACP → H+ + octanoate + ACP in the cytosol. fatty-acyl-ACP hydrolase (EC 3.1.2.14, 3.1.2.-), no gene assigned.
- H+ + Malonyl-acyl-carrierprotein- + Acetyl-ACP → CO2 + Acetoacetyl-ACP + ACP in the cytosol. Acyl-[acyl-carrier-protein]:malonyl-[acyl-carrier-protein] (EC 2.3.1.41, 2.3.1.85, 2.3.1.86, 2.3.1.179, 2.3.1.180), no gene assigned.
- NADP + (R)-3-Hydroxybutanoyl-[acyl-carrier protein] ⇌ NADPH + H+ + Acetoacetyl-ACP in the cytosol. (3R)-3-Hydroxybutanoyl-[acyl-carrier protein]:NADP+ oxidoreductase (EC 1.1.1.100, 2.3.1.85, 2.3.1.86), no gene assigned.
- (R)-3-Hydroxybutanoyl-[acyl-carrier protein] ⇌ H2O + But-2-enoyl-[acyl-carrier protein] in the cytosol. (3R)-3-Hydroxybutanoyl-[acyl-carrier-protein] hydro-lyase (EC 4.2.1.58), no gene assigned.
- NADH + H+ + But-2-enoyl-[acyl-carrier protein] → NAD + Butyryl-ACP in the cytosol. Butyryl-[acyl-carrier protein]:malonyl-CoA (EC 1.3.1.9, 2.3.1.86), no gene assigned.
- NADPH + H+ + 3-Oxostearoyl-[acp] → NADP + 3-Hydroxystearoyl-[acp] in the cytosol. 3oxoacyl-acp reductase (c18:0) (EC 1.1.1.100), no gene assigned.
- H2O + (2E)-Octadecenoyl-[acp] → 3-Hydroxystearoyl-[acp] in the cytosol. 3hydroxyacyl-acp dehydratase (c18:0) (EC 4.2.1.-), no gene assigned.
- NADH + H+ + (2E)-Octadecenoyl-[acp] → NAD + Stearoyl-[acyl-carrier protein] in the cytosol. rxn07579 (EC 1.3.1.-), no gene assigned.
- H2O + Octadecanoyl-ACP → H+ + ocdca + ACP in the cytosol. fatty-acyl-ACP hydrolase (EC 3.1.2.14), no gene assigned.